blankName (saracardoso/Metabolic_Models): Isolated
Organism: Homo sapiens
21 reactions and 474 genes.

- cocaine + H2O → benzoate + ecgonine-methyl ester + H+ in the cytosol. MAR08643 (EC 3.1.1.1, 3.1.1.84, 3.1.1.56), encoded by CES5A or CES3 or CES2 or CES1. KEGG R06728; MetaNetX MNXR110488. Closed in the default model.
- cocaine + H2O → benzoate + ecgonine-methyl ester + H+ in the endoplasmic reticulum. MAR08645 (EC 3.1.1.84), encoded by CES2. KEGG R06728; MetaNetX MNXR96850.
- H2O + isomaltose → 2 glucose in the extracellular. MAR09465 (EC 3.2.1.10), encoded by SI. PMID 17194452. KEGG R01718; MetaNetX MNXR101625, MNXR107140. Closed in the default model.
- hippurate + SAM → H+ + O-methylhippurate + SAH in the cytosol. MAR09474 (EC 2.1.1.6), encoded by COMT or LRRC51 or TOMT. PMID 4436409. MetaNetX MNXR103614. Closed in the default model.
- 2 H2O + kinetensin → kinetensin 1-3 + kinetensin 4-8 + leucine in the extracellular. MAR09483 (EC 3.4.21.59), encoded by TPSD1 or TPSAB1 or TPSB2. PMID 1800960. Closed in the default model.
- GTP + L-hydroxylysine ⇌ GDP + 5-Phosphonooxy-L-lysine in the cytosol. MAR09801 (EC 2.7.1.81), encoded by HYKK. KEGG R03378; MetaNetX MNXR100675.
- H2O + 5-Phosphonooxy-L-lysine → 2-aminoadipate 6-semialdehyde + H+ + NH3 + Pi in the cytosol. MAR09807 (EC 4.2.3.134), encoded by PHYKPL. KEGG R10270; MetaNetX MNXR95619.
- H2O + lactose-6-phosphate → lactose + Pi in the extracellular. MAR09556 (EC 3.2.1.23), encoded by LCT and GLB1L and GLB1 and TMPPE. PMID 3109378. KEGG R01679; MetaNetX MNXR105332. Closed in the default model.
- H2O + retinyl palmitate → H+ + palmitate + retinol in the extracellular. MAR09561, encoded by CLPS. PMID 10769148, 8017323. KEGG R02368; MetaNetX MNXR125123.
- gamma-glutamyl-beta-cyanoalanine + H2O → glutamate + H+ + L-3-cyanoalanine in the extracellular. MAR09571 (EC 2.3.2.2), encoded by GGT5 or GGT1 or GGTLC2 or GGT7 or GGT2P or GGT6 or GGTLC3. PMID 1968061. KEGG R03970; MetaNetX MNXR105361. Closed in the default model.
- glutamate + 2 H+ + L-3-cyanoalanine → CO2 + gamma-glutamyl-3-aminopropiononitrile + H2O in the extracellular. MAR09572 (EC 2.3.2.2), encoded by GGT5 or GGT1 or GGTLC2 or GGT7 or GGT2P or GGT6 or GGTLC3. PMID 1968061. KEGG R03971; MetaNetX MNXR105362, MNXR108560. Closed in the default model.
- ATP + 2 D-alanine → ADP + H+ + Pi + D-alanyl-D-alanine in the cytosol. Formation of Alanylalanine (EC 6.3.2.4), no gene assigned. Rhea 11225, 11224; KEGG R01150; MetaNetX MNXR95678. Closed in the default model.
- H2O + D-alanyl-D-alanine → 2 alanine in the cytosol. Hydrolysis of Alanylalanine, encoded by CNDP2 or CNDP1. PMID 6993048, 4652039, 4919261, 20178671, 12473676. MetaNetX MNXR95674. Closed in the default model.
- 2 [phosphorylase B] + 4 ATP → [phosphorylase A] + 4 ADP in the cytosol. MAR09488 (EC 2.7.11.19), encoded by (PHKA1 and PHKB and PHKG1) or PHKA2 or CALM2 or PHKG2 or CALM3 or CALM1. KEGG R00076; MetaNetX MNXR106377.
- [phosphorylase A] + 4 H2O → 2 [phosphorylase B] + 4 H+ + 4 Pi in the cytosol. MAR09489 (EC 3.1.3.17), no gene assigned. KEGG R00077; MetaNetX MNXR106378.
- MAM00190c + ATP → [myosin light chain]-phosphate + ADP in the cytosol. MAR09493 (EC 2.7.11.18), encoded by MYLK or MYLK2 or OBSL1 or MYLK3 or MYLK4. KEGG R03150; MetaNetX MNXR107985. Closed in the default model.
- [myosin light chain]-phosphate + H2O → MAM00190c + H+ + Pi in the cytosol. MAR09494 (EC 3.1.3.53), no gene assigned. KEGG R03151; MetaNetX MNXR107986. Closed in the default model.
- [pyruvate dehydrogenase (acetyl transferring)]-phosphate + H2O → [pyruvate dehydrogenase (acetyl transferring)] + Pi in the cytosol. MAR09516 (EC 3.1.3.43), encoded by PDP1 or PDP2. KEGG R03450; MetaNetX MNXR108180.
- [pyruvate dehydrogenase (acetyl transferring)] + ATP → [pyruvate dehydrogenase (acetyl transferring)]-phosphate + ADP + H+ in the cytosol. MAR09517 (EC 2.7.11.2), encoded by PDK4 or PDK2 or PDK3 or PDK1. KEGG R03449; MetaNetX MNXR108179.
- [protein] + ATP → ADP + phosphoprotein in the cytosol. MAR09577 (EC 2.7.11.1, 2.7.11.8, 2.7.11.9, 2.7.11.10, 2.7.11.11, 2.7.11.12, 2.7.11.13, 2.7.11.17, 2.7.11.21, 2.7.11.22, 2.7.11.24, 2.7.11.25, 2.7.11.30, 2.7.12.1, 2.7.12.2), encoded by (TGFBR1 and TGFBR2) or (IKBKB and CHUK) or (TRPM7 and TRPM6) or (CSNK2A2 and CSNK2A1) or (CDK8 and CDK19) or (RAF1 and BRAF) or CAMKK1 or PRKAR2B or MAP3K14 or MAP3K9 or CDKL3 or MARK4 or CDKL5 or CAMK1G or CDK11A or DYRK4 or MAP4K3 or MAP4K5 or CLK1 or PRKCH or VRK2 or MAP2K3 or DAPK2 or TRIO or MAPK9 or EIF2AK2 or CDK14 or CAMK2B or RIOK2 or CDK17 or WNK1 or HIPK2 or PKN2 or MAP2K4 or SLK or PRKCQ or CDK13 or PRKCZ or ROCK1 or MAST4 or MAPK6 or TESK2 or CSNK2A2 or CAMK2A or MAP4K4 or RPS6KA2 or MYO3B or PRKACA or RPS6KA6 or SPEG or MARK2 or STK10 or MAP3K13 or NUAK1 or MARK3 or MAP2K7 or PAK3 or ARAF or MKNK1 or MOK or STK17B or ULK2 or MAP3K4 or MAST2 or EIF2AK1 or NLK or AURKA or MAPKAPK5 or IRAK3 or MAP3K20 or MAP3K1 or MYO3A or SRPK1 or CDC7 or MAST3 or MKNK2 or MAPK1 or CDKL1 or VRK1 or RPS6KA5 or SGK2 or STK4 or CSNK2A1 or PAK5 or RIOK3 or PIM2 or CDK16 or STK24 or MAPK3 or SGK3 or RIPK2 or STK3 or MAP4K1 or DMPK or VRK3 or AURKC or DYRK1B or AKT2 or PRKD2 or MAST1 or CDK6 or PRKAG2 or LIMK1 or TESK1 or MAPK8 or BMPR1A or MAP3K8 or RPS6KB1 or PRKAR1A or MAP2K6 or MAPK10 or HIPK3 or CAMKK2 or MAK or MAPK14 or STK38 or CILK1 or PRP4K or TTK or CERT1 or CLK4 or CSNK1A1 or PRKAR2A or NEK11 or MAPKAPK3 or ACVR2B or NEK4 or ACVR1 or STK16 or PASK or STK25 or PRKD3 or AAK1 or MARK1 or AKT3 or CDK18 or NEK2 or RPS6KA1 or STK11 or SGK1 or NEK6 or NEK9 or MASTL or ACVR2A or CIT or PKN1 or CDK2 or ACVR1C or RIOK1 or GTF2F1 or STK35 or WNK4 or PRKCG or MAP2K2 or DYRK2 or PKMYT1 or EIF2AK4 or RIPK3 or PRKCSH or STK33 or PAK4 or MAP3K10 or PNCK or LATS1 or PRKAB2 or PRKAA1 or DSTYK or DCLK1 or CSNK1G2 or CDK7 or IRAK2 or CAMK1 or ROCK2 or ERN2 or STK26 or TAOK3 or SRPK2 or MAP3K7 or AMHR2 or CDK4 or ACVR1B or NEK3 or RPS6KC1 or CDK9 or PIM1 or RIPK1 or NEK1 or MAP2K5 or PAK6 or CDK15 or PRKG2 or BMPR1B or BMP2K or CDKL2 or ACVRL1 or MAP3K12 or TSSK4 or ULK3 or PDPK1 or MINK1 or CSNK1D or MAPK4 or HUNK or AKT1 or PLK4 or MAP3K6 or PRKACB or DYRK3 or MAP3K21 or CDC42BPA or CAMK2D or PLK2 or MYLK4 or TLK2 or CASK or TAF1 or PSKH2 or CAMK2G or PAK1 or ATM or CHEK1 or TAOK2 or LATS2 or CSNK1G3 or NEK7 or UHMK1 or CAMK4 or STK32B or PRKCA or LRRK1 or TNIK or TTN or CDK20 or MAPK13 or BUB1B or SMG1 or DYRK1A or PINK1 or PSKH1 or KALRN or PKN3 or BRSK1 or TAOK1 or SIK3 or NEK8 or RPS6KA4 or PRKAA2 or TSSK3 or MAPKAPK2 or HIPK1 or STK36 or NUAK2 or PRKCI or SNRK or PRKCD or STK17A or CDK5 or FASTK or PRKACG or WNK2 or MELK or STK32C or ILK or WEE1 or MAPK7 or PRKCB or PLK1 or CDK12 or DAPK3 or ULK4 or MAP4K2 or PBK or MLKL or MAP2K1 or CSNK1G1 or STK32A or BUB1 or MAP3K2 or SIK2 or CDK1 or DCLK2 or PRKCE or CDC42BPG or EIF2AK3 or TP53RK or MOS or OXSR1 or MAP3K11 or PLK3 or BRSK2 or ATR or RPS6KB2 or CLK2 or ULK1 or RPS6KA3 or TSSK6 or ERN1 or GAK or AURKB or CLK3 or CSNK1A1L or PAK2 or MAP3K15 or MAPK15 or LMTK1 or LIMK2 or CAMK1D or RIPK4 or TBK1 or CHEK2 or PRKX or IRAK1 or PRKD1 or SRPK3 or CDK10 or MAPK11 or PRKG1 or BCR or MAPK12 or PRKAR1B or SBK1 or LRRK2 or STK31 or PIK3R4 or WNK3 or DAPK1 or NEK5 or MAP3K5 or IRAK4 or PIM3 or TLK1 or STK39 or CDC42BPB or MAP3K3 or BMPR2 or WHR1 or CSNK2B or CDKL4 or TSSK2 or STK38L or TSSK1B or CSNK1E or WEE2 or CDK11B or CDK3 or PRKDC or IKBKE. KEGG R00162; MetaNetX MNXR106414. Closed in the default model.
- H2O + phosphoprotein → [protein] + H+ + Pi in the cytosol. MAR09578 (EC 3.1.3.16), encoded by (PPP3CA and PPP3R1) or (PPP2R1A and PPP2CA) or (PPP2CB and PPP2R1A and PPP2R2A) or PPP5C or PHLPP2 or CTDP1 or PPP2R3A or PPP2R2C or DUSP13B or DUSP12 or PHLPP1 or SSH1 or PPEF1 or PPM1F or CDKN3 or PPM1A or PPP3CB or DUSP3 or PTPMT1 or DUSP16 or EPM2A or DUSP22 or PPM1G or PPP6C or PPP1R3C or DUSP1 or DUSP4 or PPP3CC or RPAP2 or STYXL1 or DUSP9 or PPP1R1B or ILKAP or DUSP26 or PPP1R1A or PPP2R1B or PPM1B or DUSP5 or DUSP6 or SSH2 or DUSP10 or DUSP11 or CTDSP1 or CTDSPL or DUSP15 or PPP4C or PPP1R3A or PPEF2 or PPP2R2B or DUSP2 or DUSP23 or SSU72 or DUSP19 or PPM1K or DUSP7 or PPM1M or UBLCP1 or DUSP18 or PPP2R3B or PPM1D or PPP1CA or SSH3 or PPM1E or CTDSP2 or PPP1R2 or DUSP8 or PPP1CC or PPP3R2 or DUSP28 or DUSP29 or DUSP21 or STYXL2 or PPP1CB or PGAM5 or DUSP14. KEGG R00164; MetaNetX MNXR106415. Closed in the default model.